xanthine and xanthosine salvage in an organism or community that the file does not name
Subsystem of Cecum.out.p_ctg.gfa.seq.fa.len.linear.fa.bin.852 (ParkinsonLab/ChickenGIT_modeling), a genome-scale metabolic model of an organism or community that the file does not name. It holds 13 reactions and 3 genes.

1. Adenosine:phosphate alpha-D-ribosyltransferase, EC 2.4.2.1
   Phosphate + Adenosine <-> Adenine + Ribose 1-phosphate  (cytosol)
   Genes: sequence_4_227075_227779

2. Deoxyadenosine:orthophosphate ribosyltransferase, EC 2.4.2.1
   Phosphate + Deoxyadenosine <-> Adenine + deoxyribose-1-phosphate  (cytosol)
   Genes: sequence_4_227075_227779

3. Deoxyguanosine:orthophosphate ribosyltransferase, EC 2.4.2.2, 2.4.2.4
   Phosphate + Deoxyguanosine <-> Guanine + deoxyribose-1-phosphate  (cytosol)
   Genes: sequence_4_187605_188801 or sequence_4_227075_227779

4. GMP:diphosphate 5-phospho-alpha-D-ribosyltransferase, EC 2.4.2.8
   PRPP + Guanine -> H+ + PPi + GMP  (cytosol)
   Genes: sequence_4_78033_79955

5. guanosine:phosphate alpha-D-ribosyltransferase, EC 2.4.2.1
   Phosphate + Guanosine <-> Ribose 1-phosphate + Guanine  (cytosol)
   Genes: sequence_4_227075_227779

6. inosine:phosphate alpha-D-ribosyltransferase, EC 2.4.2.1
   Phosphate + Inosine <-> Ribose 1-phosphate + HYXN  (cytosol)
   Genes: sequence_4_227075_227779

7. Deoxyinosine:orthophosphate ribosyltransferase, EC 2.4.2.2, 2.4.2.4
   Phosphate + Deoxyinosine <-> HYXN + deoxyribose-1-phosphate  (cytosol)
   Genes: sequence_4_187605_188801 or sequence_4_227075_227779

8. deoxyuridine:orthophosphate 2-deoxy-D-ribosyltransferase, EC 2.4.2.2, 2.4.2.4
   Phosphate + Deoxyuridine <-> Uracil + deoxyribose-1-phosphate  (cytosol)
   Genes: sequence_4_187605_188801 or sequence_4_227075_227779

9. purine-nucleoside:phosphate ribosyltransferase, EC 2.4.2.1
   Phosphate + Nebularine <-> Ribose 1-phosphate + Purine  (cytosol)
   Genes: sequence_4_227075_227779

10. N-Ribosylnicotinamide:orthophosphate ribosyltransferase, EC 2.4.2.1
   Phosphate + N-Ribosylnicotinamide -> H+ + Ribose 1-phosphate + Nicotinamide  (cytosol)
   Genes: sequence_4_227075_227779

11. Nicotinate D-ribonucleoside:orthophosphate ribosyltransferase, EC 2.4.2.1
   Phosphate + Nicotinate D-ribonucleoside -> H+ + Ribose 1-phosphate + Niacin  (cytosol)
   Genes: sequence_4_227075_227779

12. Xanthosine:orthophosphate ribosyltransferase, EC 2.4.2.1
   Phosphate + Xanthosine -> Ribose 1-phosphate + XAN  (cytosol)
   Genes: sequence_4_227075_227779

13. XMP:pyrophosphate phosphoribosyltransferase, EC 2.4.2.8
   PRPP + XAN -> H+ + PPi + XMP  (cytosol)
   Genes: sequence_4_78033_79955

Genes: sequence_4_78033_79955, sequence_4_227075_227779, sequence_4_187605_188801